One subsystem of 2014_12_1_keggIDs_in_common (marichards/methanococcus), a genome-scale metabolic model of an organism or community that the file does not name: 10 reactions and 5 genes.
The model file names no subsystems; reactions are grouped by the subsystem or pathway that their identifiers have in BiGG, VMH, KEGG or MetaCyc, so a group may be only a fragment of its pathway.

1. Hexaprenyl-pyrophosphate-synthase, EC 2.5.1.83
   3 PPi + all-trans-Hexaprenyl_diphosphate → 3 Isopentenyldiphosphate + Farnesyldiphosphate  (cytosol)

2. trans,trans-Farnesyl-diphosphate:isopentenyl-diphosphate, EC 2.5.1.29
   Isopentenyldiphosphate + Farnesyldiphosphate → PPi + Geranylgeranyl_diphosphate  (cytosol)
   Genes: mmp0045

3. Geranyl-diphosphate:isopentenyl-diphosphate geranyltrans-transferase, EC 2.5.1.1, 2.5.1.10, 2.5.1.29
   Isopentenyldiphosphate + Geranyldiphosphate ⇌ PPi + Farnesyldiphosphate  (cytosol)
   Genes: mmp0045 and mmp0045 and mmp0045

4. di-trans,poly-cis-Decaprenyl-diphosphate:isopentenyl-diphosphate, EC 2.5.1.31
   7 Isopentenyldiphosphate + trans_trans_cis-Geranylgeranyl_diphosphate → 7 PPi + Bactoprenyl_diphosphate  (cytosol)
   Genes: mmp1345

5. Isopentenyl-diphosphate delta3-delta2-isomerase, EC 5.3.3.2
   Isopentenyldiphosphate ⇌ DMAPP  (cytosol)
   Genes: mmp0043

6. Dimethylallyl-diphosphate:isopentenyl-diphosphate, EC 2.5.1.1, 2.5.1.10, 2.5.1.29
   Isopentenyldiphosphate + DMAPP ⇌ PPi + Geranyldiphosphate  (cytosol)
   Genes: mmp0045 and mmp0045 and mmp0045

7. (R)-Mevalonate:NADP+ oxidoreductase (CoA acylating), EC 1.1.1.34
   2 H + 2 NADPH + HMG-CoA → CoA + 2 NADP + Mevalonic_acid  (cytosol)
   Genes: mmp0087

8. ATP:(R)-mevalonate 5-phosphotransferase, EC 2.7.1.36
   ATP + Mevalonic_acid ⇌ ADP + 5-phosphomevalonate  (cytosol)
   Genes: mmp1335

9. ATP:(R)-5-phosphomevalonate phosphotransferase, EC 2.7.4.2
   ATP + 5-phosphomevalonate → ADP + 5-diphosphomevalonate  (cytosol)
   Genes: mmp1335

10. ATP:(R)-5-diphosphomevalonate carboxy-lyase (dehydrating), EC 4.1.1.33
   ATP + 5-diphosphomevalonate → CO2 + Phosphate + ADP + Isopentenyldiphosphate  (cytosol)

Genes: mmp0045, mmp1345, mmp1335, mmp0043, mmp0087

Subsystem: Terpenoid backbone biosynthesis